Nicotinate and nicotinamide metabolism in Clostridium kluyveri (strain ATCC 8527 / DSM 555 / NCIMB 10680)
Subsystem of Path2Models BMID000000142017, a genome-scale metabolic model of Clostridium kluyveri (strain ATCC 8527 / DSM 555 / NCIMB 10680). It holds 23 reactions and 20 genes.
The model assigns no subsystems; reactions are grouped by the KEGG pathway of their KEGG reaction, so a group may be only a fragment of its pathway. Arrows are two-way because the pipeline did not curate directions.

1. L-aspartate:oxygen oxidoreductase, EC 1.4.3.16
   H(+) + hydrogen peroxide + Iminoaspartate <=> dioxygen + L-aspartate(1-)  (intracellular)
   Genes: CKL_0749 or MetaCyc_GJF1_749_MONOMER

2. L-aspartate:NADP+ oxidoreductase (deaminating), EC 1.4.1.21
   H(+) + H(+) + Iminoaspartate + NADPH <=> L-aspartate(1-) + NADP(+)  (intracellular)
   Genes: CKL_0749

3. L-aspartate:NAD+ oxidoreductase (deaminating), EC 1.4.1.21
   H(+) + H(+) + NADH(2-) + Iminoaspartate <=> L-aspartate(1-) + NAD(+)  (intracellular)
   Genes: CKL_0749

4. Deamido-NAD+:L-glutamine amido-ligase (AMP-forming), EC 6.3.1.5, 6.3.5.1
   H2O + ATP + deamido-NAD(2-) + L-glutamine zwitterion <=> H(+) + diphosphate(3-) + AMP + NAD(+) + L-glutamate  (intracellular)
   Genes: CKL_0992 or MetaCyc_GJF1_992_MONOMER

5. NAD+ phosphohydrolase, EC 3.6.1.22, 3.6.1.9, 6.5.1.2
   H2O + NAD(+) <=> 2 H(+) + AMP + beta-nicotinamide D-ribonucleotide  (intracellular)
   Genes: CKL_3821

6. ATP:nicotinamide-nucleotide adenylyltransferase, EC 2.7.7.1, 2.7.7.18
   H(+) + ATP + beta-nicotinamide D-ribonucleotide <=> diphosphate(3-) + NAD(+)  (intracellular)
   Genes: CKL_0883

7. ATP:NAD+ 2'-phosphotransferase, EC 2.7.1.23
   H(+) + NADP(+) + ADP <=> ATP + NAD(+)  (intracellular)
   Genes: CKL_1233 or MetaCyc_GJF1_1233_MONOMER

8. deamido-NAD+:ammonia ligase (AMP-forming), EC 6.3.1.5, 6.3.5.1
   H(+) + diphosphate(3-) + AMP + NAD(+) <=> NH4(+) + ATP + deamido-NAD(2-)  (intracellular)
   Genes: CKL_0992 or MetaCyc_GJF1_992_MONOMER

9. Deamino-NAD+ nucleotidohydrolase, EC 3.6.1.22, 3.6.1.9
   H2O + deamido-NAD(2-) <=> 2 H(+) + AMP + nicotinate beta-D-ribonucleotide  (intracellular)
   Genes: CKL_3821

10. Nicotinate-nucleotide:pyrophosphate phosphoribosyltransferase (carboxylating), EC 2.4.2.19
   2 H(+) + 5-phosphoribosyl diphosphate + quinolinate(2-) <=> diphosphate(3-) + CO(2) + nicotinate beta-D-ribonucleotide  (intracellular)
   Genes: CKL_0750 or MetaCyc_GJF1_3635_MONOMER

11. Nicotinate D-ribonucleotide phosphohydrolase, EC 3.1.3.5
   nicotinate beta-D-ribonucleotide + H2O <=> beta-D-ribosylnicotinate + phosphate  (intracellular)
   Genes: CKL_0997

12. Nicotinate D-ribonucleoside:orthophosphate ribosyltransferase, EC 2.4.2.1
   H(+) + nicotinate + alpha-D-ribose 1-phosphate(2-) <=> beta-D-ribosylnicotinate + phosphate  (intracellular)
   Genes: CKL_1608

13. ATP:nicotinamide-nucleotide adenylyltransferase, EC 2.7.7.1, 2.7.7.18
   H(+) + nicotinate beta-D-ribonucleotide + ATP <=> diphosphate(3-) + deamido-NAD(2-)  (intracellular)
   Genes: CKL_0883 or MetaCyc_GJF1_883_MONOMER

14. Nicotinate D-ribonucleotide:diphosphate phosphoribosyltransferase, EC 2.4.2.11
   H(+) + nicotinate + 5-phosphoribosyl diphosphate <=> diphosphate(3-) + nicotinate beta-D-ribonucleotide  (intracellular)
   Genes: CKL_1467 or MetaCyc_GJF1_1467_MONOMER

15. Nicotinamide-D-ribonucleotide amidohydrolase, EC 3.5.1.42
   H2O + beta-nicotinamide D-ribonucleotide <=> NH4(+) + nicotinate beta-D-ribonucleotide  (intracellular)
   Genes: MetaCyc_GJF1_3402_MONOMER

16. Nicotinamide amidohydrolase, EC 3.5.1.19
   H2O + nicotinamide <=> NH4(+) + nicotinate  (intracellular)
   Genes: MetaCyc_GJF1_2617_MONOMER

17. NADPH:NAD+ oxidoreductase, EC 1.6.1.1, 1.6.1.2
   NADPH + NAD(+) <=> NADH(2-) + NADP(+)  (intracellular)
   Genes: CKL_1233

18. NADP+ 2'-phosphohydrolase, EC 3.1.3.-
   H2O + NADP(+) <=> NAD(+) + phosphate  (intracellular)

19. NAD nucleosidase, mitochondrial, EC 3.2.2.5, 3.2.2.6, 3.5.1.-
   H2O + NAD(+) <=> H(+) + nicotinamide + ADP-D-ribose  (intracellular)

20. N-Ribosylnicotinamide:orthophosphate ribosyltransferase, EC 2.4.2.1
   H(+) + nicotinamide + alpha-D-ribose 1-phosphate(2-) <=> beta-nicotinamide D-riboside + phosphate  (intracellular)
   Genes: CKL_1608

21. Nicotinamide ribonucleotide phosphohydrolase, EC 3.1.3.5
   H2O + beta-nicotinamide D-ribonucleotide <=> beta-nicotinamide D-riboside + phosphate  (intracellular)
   Genes: CKL_0997 or MetaCyc_GJF1_997_MONOMER

22. Nicotinamide D-ribonucleotide phosphoribohydrolase, EC 3.2.2.14
   H2O + beta-nicotinamide D-ribonucleotide <=> H(+) + nicotinamide + D-ribose 5-phosphate  (intracellular)

23. glycerone phosphate:iminosuccinate alkyltransferase (cyclizing), EC 2.5.1.72
   Iminoaspartate + glycerone phosphate <=> 2 H2O + quinolinate(2-) + phosphate  (intracellular)
   Genes: CKL_0748 or MetaCyc_GJF1_748_MONOMER